One subsystem of Path2Models BMID000000142384, a genome-scale metabolic model of Eubacterium rectale DSM 17629: 1 reaction and 1 gene.
The model assigns no subsystems; reactions are grouped by the KEGG pathway of their KEGG reaction, so a group may be only a fragment of its pathway. Arrows are two-way because the pipeline did not curate directions.

1. D-glyceraldehyde-3-phosphate aldose-ketose-isomerase, EC 5.3.1.1
   glycerone phosphate <=> D-glyceraldehyde 3-phosphate  (intracellular)
   Genes: EUR_09380
   KEGG R01015

Subsystem: Inositol phosphate metabolism